Cardiolipin Biosynthesis CL(10:0/i-20:0/i-22:0/a-25:0) (SMP0182349, PW184041)

Organism: Homo sapiens
Category: Metabolite Pathway / Metabolic

Description:
Cardiolipin (CL) is an important component of the inner mitochondrial membrane where it constitutes about 20% of the total lipid composition. It is essential for the optimal function of numerous enzymes that are involved in mitochondrial energy metabolism (Wikipedia). Cardiolipin biosynthesis occurs mainly in the mitochondria, but there also exists an alternative synthesis route for CDP-diacylglycerol that takes place in the endoplasmic reticulum. This second route may supplement this pathway. All membrane-localized enzymes are coloured dark green in the image. First, dihydroxyacetone phosphate (or glycerone phosphate) from glycolysis is used by the cytosolic enzyme glycerol-3-phosphate dehydrogenase [NAD(+)] to synthesize sn-glycerol 3-phosphate. Second, the mitochondrial outer membrane enzyme glycerol-3-phosphate acyltransferase esterifies an acyl-group to the sn-1 position of sn-glycerol 3-phosphate to form 1-acyl-sn-glycerol 3-phosphate (lysophosphatidic acid or LPA). Third, the enzyme 1-acyl-sn-glycerol-3-phosphate acyltransferase converts LPA into phosphatidic acid (PA or 1,2-diacyl-sn-glycerol 3-phosphate) by esterifying an acyl-group to the sn-2 position of the glycerol backbone. PA is then transferred to the inner mitochondrial membrane to continue cardiolipin synthesis. Fourth, magnesium-dependent phosphatidate cytidylyltransferase catalyzes the conversion of PA into CDP-diacylglycerol. Fifth, CDP-diacylglycerol--glycerol-3-phosphate 3-phosphatidyltransferase synthesizes phosphatidylglycerophosphate (PGP). Sixth, phosphatidylglycerophosphatase and protein-tyrosine phosphatase dephosphorylates PGP to form phosphatidylglycerol (PG). Last, cardiolipin synthase catalyzes the synthesis of cardiolipin by transferring a phosphatidyl group from a second CDP-diacylglycerol to PG. It requires a divalent metal cation cofactor.

Reactions among these elements:
1. Dihydroxyacetone phosphate + NADH => Glycerol 3-phosphate + NAD; catalyst: Glycerol-3-phosphate dehydrogenase [NAD(+)], cytoplasmic (GPD1)
2. Decanoyl-CoA + Glycerol 3-phosphate => Coenzyme A + LysoPA(10:0/0:0); catalyst: Glycerol-3-phosphate acyltransferase (GPAM), glycerol-3-phosphate acyltransferase
3. LysoPA(10:0/0:0) + Isoeicosanoyl-CoA => Coenzyme A + PA(10:0/i-20:0); catalyst: 1-Acyl-sn-glycerol-3-phosphate acyltransferase epsilon

Proteins:
Glycerol-3-phosphate dehydrogenase [NAD(+)], cytoplasmic (GPD1, P21695); 1-Acyl-sn-glycerol-3-phosphate acyltransferase epsilon (AGPAT5, Q9NUQ2); Phosphatidate cytidylyltransferase 2 (CDS2, O95674); CDP-diacylglycerol--glycerol-3-phosphate 3-phosphatidyltransferase, mitochondrial (PGS1, Q32NB8); Phosphatidylglycerophosphatase and protein-tyrosine phosphatase 1 (PTPMT1, Q8WUK0); Cardiolipin synthase (CRLS1, Q9UJA2); Glycerol-3-phosphate acyltransferase

Genes in the diagram:
GPAM

Metabolites:
CDP-DG(i-22:0/a-25:0); Coenzyme A; Cytidine monophosphate; Cytidine triphosphate; Decanoyl-CoA; Dihydroxyacetone phosphate; Glycerol 3-phosphate; Hydrogen Ion; Isoeicosanoyl-CoA; LysoPA(10:0/0:0); NAD; NADH; PA(10:0/i-20:0); PG(16:0/16:0); Phosphate; Pyrophosphate; Water

References:
PMID 16678169, PMID 21173190, PMID 22409430, PMID 16460752, PMID 24549054, PMID 7772607, PMID 14702039, PMID 17974005